One subsystem of Bartonella_bacilliformis_KC583_SEED_model (yw595/SEED), a genome-scale metabolic model of Bartonella bacilliformis KC583: 7 reactions and 8 genes.

1. Shikimate:NADP+ 5-oxidoreductase, EC 1.1.1.282
   NADP + Shikimate <=> NADPH + H+ + 3-Dehydroshikimate  (cytosol)
   Genes: peg.982

2. Phosphoenolpyruvate:D-erythrose-4-phosphate, EC 4.1.2.15
   H2O + Phosphoenolpyruvate + D-Erythrose4-phosphate => Phosphate + H+ + DAHP  (cytosol)
   Genes: (peg.1232) or (peg.289)

3. 2-Dehydro-3-deoxy-D-arabino-heptonate 7-phosphate phosphate-lyase, EC 4.2.3.4
   DAHP => Phosphate + H+ + 5-Dehydroquinate  (cytosol)
   Genes: peg.1013

4. 3-Dehydroquinate hydro-lyase, EC 4.2.1.10
   5-Dehydroquinate => H2O + 3-Dehydroshikimate  (cytosol)
   Genes: peg.63

5. ATP:shikimate 3-phosphotransferase, EC 2.7.1.71
   ATP + Shikimate <=> ADP + 3-phosphoshikimate  (cytosol)
   Genes: peg.1014

6. Phosphoenolpyruvate:3-phosphoshikimate, EC 2.5.1.19
   Phosphoenolpyruvate + 3-phosphoshikimate <=> Phosphate + H+ + 5-O--1-Carboxyvinyl-3-phosphoshikimate  (cytosol)
   Genes: peg.85

7. 5-O-(1-Carboxyvinyl)-3-phosphoshikimate phosphate-lyase, EC 4.2.3.5
   5-O--1-Carboxyvinyl-3-phosphoshikimate => Phosphate + H+ + Chorismate  (cytosol)
   Genes: peg.445

Genes: peg.982, peg.85, peg.1013, peg.63, peg.1232, peg.289, peg.445, peg.1014

Subsystem: Common Pathway For Synthesis of Aromatic Compounds (DAHP synthase to chorismate)